One subsystem of iCS382 (desmondlun/MOST), a genome-scale metabolic model of Toxoplasma gondii: 1 reaction.

Boundary reactions, cytosol, closed by default: O2.-.

Subsystem: Stress